One subsystem of AGORA2 Escherichia coli DEC15A, a genome-scale metabolic model of Escherichia coli DEC15A, version 2.01: 3 reactions and 2 genes.

- Coenzyme A + 3-Oxoadipyl-CoA => Acetyl-CoA + Succinyl-CoA in the cytosol. 3-oxoadipyl-CoA thiolase (EC 2.3.1.174), no gene assigned.
- cis-1,2-dihydroxycyclohexa-3,5-diene-1-carboxylate + Nicotinamide adenine dinucleotide => Catechol + Carbon dioxide + proton + Nicotinamide adenine dinucleotide - reduced in the cytosol. 1,2-dihydrodihydroxybenzoate dehydrogenase (EC 1.3.1.25), encoded by WP_000347664.1.
- Benzoylformate + proton <=> Benzaldehyde + Carbon dioxide in the cytosol. benzoylformate carboxy-lyase, encoded by BC78_RS13735.

Genes: WP_000347664.1, BC78_RS13735

Subsystem: Benzoate degradation